Central Metabolism in an organism or community that the file does not name
Subsystem of JX_bin_39_pep (JianfengLiu1/Biohydrogen_GEMs_iMeta), a genome-scale metabolic model of an organism or community that the file does not name. It holds 5 reactions and 1 gene.
The model file names no subsystems; reactions are grouped by the subsystem or pathway that their identifiers have in BiGG, VMH, KEGG or MetaCyc, so a group may be only a fragment of its pathway.

reaction | equation | compartment | EC | gene rule | PMID
IBTMr: Isobutyryl-CoA mutase | Butanoyl-CoA ⇌ Isobutyryl-CoA | cytosol | 5.4.99.13 | - | -
PPDK: Pyruvate,phosphate dikinase. | ATP + Phosphate + Pyruvate → AMP + H+ + Phosphoenolpyruvate + Diphosphate | cytosol | 2.7.9.1 | JX_bin_39_GM000517 | -
OOR2r: 2-ketoglutarate ferredoxin oxidoreductase | 2-Oxoglutarate + CoA + Ferredoxin (oxidized form 4:2) ⇌ CO2 + Ferredoxin (reduced form 4:2) + H+ + Succinyl-CoA | cytosol | - | - | -
POR: Pyruvate synthase | CoA + Ferredoxin (oxidized form 4:2) + Pyruvate ⇌ Acetyl-CoA + CO2 + Ferredoxin (reduced form 4:2) + H+ | cytosol | - | - | -
FRD2rpp: Fumarate reductase / succinate dehydrogenase (irreversible) (periplasmic, membrane potential dissipating) | 2 H+ [periplasm] + Menaquinone 8 [cytosol] + Succinate [cytosol] ⇌ Fumarate [cytosol] + 2 H+ [cytosol] + Menaquinol 8 [cytosol] | several | - | - | -